AGORA2 Leptotrichia goodfellowii DSM 19756: Nucleotide interconversion
Organism: Leptotrichia goodfellowii DSM 19756
44 reactions and 23 genes.
Reactions are grouped by the subsystem they have in other AGORA2 strains.

reaction | equation | compartment | EC | gene rule | PMID
ADK1: Adenylate Kinase | AMP + ATP <=> 2 ADP | cytoplasm | 2.7.4.3 | LEPGO_RS0110170 | -
ADPRDP: ADPribose Diphosphatase | ADPribose + H2O => AMP + 2 H+ + alpha-D-Ribose 5-phosphate | cytoplasm | 3.6.1.13 | LEPGO_RS0106825 or LEPGO_RS0104820 | -
ADSS: Adenylosuccinate Synthase | L-aspartate + GTP + IMP => N6-(1,2-Dicarboxyethyl)-AMP + GDP + 2 H+ + phosphate | cytoplasm | 6.3.4.4 | LEPGO_RS0107295 | -
BPNT: 3, 5-Bisphosphate Nucleotidase | H2O + adenosine 3,5-bismonophosphate(4-) => AMP + phosphate | cytoplasm | 3.1.3.7, 3.1.3.97 | - | -
CYTDK1: ATPcytidine 5-Phosphotransferase | ATP + Cytidine => ADP + CMP + H+ | cytoplasm | 2.7.1.213, 2.7.1.48 | LEPGO_RS0109400 | -
CYTDK2: cytidine kinase (GTP) | Cytidine + GTP => CMP + GDP + H+ | cytoplasm | 2.7.1.213, 2.7.1.48 | LEPGO_RS0109400 | -
CYTDK3: ITPcytidine 5-phosphotransferase | Cytidine + ITP(3-) => CMP + H+ + IDP(3-) | cytoplasm | 2.7.4.14 | LEPGO_RS0107895 | -
CYTK1: Cytidylate Kinase (CMP) | ATP + CMP <=> ADP + CDP | cytoplasm | 2.7.4.14, 2.7.4.25 | LEPGO_RS0107895 | -
RNDR3: Ribonucleoside-Diphosphate Reductase (CDP) | CDP + Reduced thioredoxin => dCDP + H2O + Oxidized thioredoxin | cytoplasm | 1.17.4.1 | LEPGO_RS0104980 and LEPGO_RS0104975 and LEPGO_RS0105005 | -
CYTK2: Cytidylate Kinase (dCMP) | ATP + dCMP <=> ADP + dCDP | cytoplasm | 2.7.4.13, 2.7.4.14, 2.7.4.25 | LEPGO_RS0107895 | -
NDPK7: Nucleoside-Diphosphate Kinase (ATP:dCDP) | ATP + dCDP <=> ADP + dCTP | cytoplasm | 2.7.4.6 | - | -
DGK1: Deoxyguanylate Kinase (dGMP:ATP) | ATP + dGMP <=> ADP + dGDP | cytoplasm | 2.7.4.12, 2.7.4.13, 2.7.4.8 | LEPGO_RS0108345 | -
NDPK5: Nucleoside-Diphosphate Kinase (ATP:dGDP) | ATP + dGDP <=> ADP + dGTP | cytoplasm | 2.7.4.6 | - | -
NTPTP1: Nucleoside triphosphate tripolyhydrolase | dGTP + H2O => Deoxyguanosine + triphosphate(5-) | cytoplasm | 3.1.5.1 | LEPGO_RS0108440 or LEPGO_RS11755 | -
ADK2: adenylate kinase (Inorganic triphosphate) | AMP + triphosphate(5-) <=> ADP + Diphosphate | cytoplasm | 2.7.4.3 | LEPGO_RS0110170 | -
DURIK1: Deoxyuridine Kinase (ATP:Deoxyuridine) | ATP + Deoxyuridine => ADP + dUMP + H+ | cytoplasm | 2.7.1.145, 2.7.1.21 | LEPGO_RS0105910 | -
TMDS: Thymidylate Synthase | dUMP + 5,10-Methylenetetrahydrofolate => 7,8-Dihydrofolate + dTMP | cytoplasm | 2.1.1.45 | LEPGO_RS0107960 | -
DTMPK: DTMP Kinase | ATP + dTMP => ADP + dTDP | cytoplasm | 2.7.4.12, 2.7.4.13, 2.7.4.9 | LEPGO_RS0108680 | -
NDPK4: Nucleoside-Diphosphate Kinase (ATP:dTDP) | ATP + dTDP <=> ADP + dTTP | cytoplasm | 2.7.4.6 | - | -
DURIPP: Deoxyuridine Phosphorylase | Deoxyuridine + phosphate <=> 2-Deoxy-D-ribose 1-phosphate + uracil | cytoplasm | 2.4.2.1, 2.4.2.2, 2.4.2.3, 2.4.2.4 | LEPGO_RS0106795 or LEPGO_RS0106805 or LEPGO_RS0106845 | -
IMPD: IMP Dehydrogenase | H2O + IMP + NAD+ => H+ + NADH + Xanthosine 5-phosphate | cytoplasm | 1.1.1.205 | LEPGO_RS0103445 | -
GMPS2: GMP Synthase | ATP + L-glutamine + H2O + Xanthosine 5-phosphate => AMP + L-glutamate + GMP + 2 H+ + Diphosphate | cytoplasm | 6.3.5.2 | LEPGO_RS0100810 | -
GK1: Guanylate Kinase (GMP:ATP) | ATP + GMP <=> ADP + GDP | cytoplasm | 2.7.4.8 | LEPGO_RS0108345 | -
GK2: guanylate kinase (GMPdATP) | dATP + GMP <=> dADP + GDP | cytoplasm | 2.7.4.8 | LEPGO_RS0108345 | -
r0345: ATP:AMP Phosphotransferase Ec:2.7.4.11 | ATP + dAMP(2-) <=> ADP + dADP | cytoplasm | 2.7.4.11 | LEPGO_RS0110170 | -
NTD9: 5-Nucleotidase (GMP) | GMP + H2O => Guanosine + phosphate | cytoplasm | 3.1.3.5 | LEPGO_RS0100470 | -
GNNUC: Guanosine ribohydrolase | Guanosine + H2O => Guanine + D-ribose | cytoplasm | 3.2.2.1 | LEPGO_RS0106200 | -
NTD10: 5-Nucleotidase (XMP) | H2O + Xanthosine 5-phosphate => phosphate + xanthosine | cytoplasm | 3.1.3.5 | LEPGO_RS0100470 | -
PUNP7: Purine-Nucleoside Phosphorylase (Xanthosine) | phosphate + xanthosine <=> alpha-D-Ribose 1-phosphate + Xanthine | cytoplasm | 2.4.2.-, 2.4.2.1 | LEPGO_RS0106805 or LEPGO_RS0106795 | -
PUNP1: Purine-Nucleoside Phosphorylase (Adenosine) | Adenosine + phosphate <=> Adenine + alpha-D-Ribose 1-phosphate | cytoplasm | 2.4.2.1 | LEPGO_RS0106805 or LEPGO_RS0106795 | -
XTSNH: Xanthosine hydrolase | H2O + xanthosine => D-ribose + Xanthine | cytoplasm | 3.2.2.8 | LEPGO_RS0106200 | -
INSH: Inosine hydrolase | H2O + Inosine => Hypoxanthine + D-ribose | cytoplasm | 3.2.2.8 | LEPGO_RS0106200 | -
NDPK1: Nucleoside-Diphosphate Kinase (ATP:GDP) | ATP + GDP <=> ADP + GTP | cytoplasm | 2.7.4.6 | - | -
NDPK2: Nucleoside-Diphosphate Kinase (ATP:UDP) | ATP + UDP <=> ADP + UTP | cytoplasm | 2.7.4.6 | - | -
CTPS1: CTP Synthase (NH3) | ATP + Ammonium + UTP => ADP + CTP + 2 H+ + phosphate | cytoplasm | 6.3.4.2 | LEPGO_RS0105450 | -
CYTDK4: UTPcytidine 5-phosphotransferase | Cytidine + UTP => CMP + H+ + UDP | cytoplasm | 2.7.1.48 | LEPGO_RS0109400 | -
NTD6: 5-Nucleotidase (dAMP) | dAMP(2-) + H2O => 2-deoxyadenosine + phosphate | cytoplasm | 3.1.3.5, 3.1.3.89 | LEPGO_RS0100470 | -
NTD7: 5-Nucleotidase (AMP) | AMP + H2O => Adenosine + phosphate | cytoplasm | 3.1.3.5 | LEPGO_RS0100470 | -
NTD8: 5-Nucleotidase (dGMP) | dGMP + H2O => Deoxyguanosine + phosphate | cytoplasm | 3.1.3.5, 3.1.3.89 | LEPGO_RS0100470 | -
RNDR1: Ribonucleoside-Diphosphate Reductase (ADP) | ADP + Reduced thioredoxin => dADP + H2O + Oxidized thioredoxin | cytoplasm | 1.17.4.1 | LEPGO_RS0104980 and LEPGO_RS0104975 and LEPGO_RS0105005 | -
RNDR2: Ribonucleoside-Diphosphate Reductase (GDP) | GDP + Reduced thioredoxin => dGDP + H2O + Oxidized thioredoxin | cytoplasm | 1.17.4.1 | LEPGO_RS0104975 and LEPGO_RS0105005 and LEPGO_RS0104980 | -
RNDR4: Ribonucleoside-Diphosphate Reductase (UDP) | Reduced thioredoxin + UDP => dUDP + H2O + Oxidized thioredoxin | cytoplasm | 1.17.4.1 | LEPGO_RS0105005 and LEPGO_RS0104975 and LEPGO_RS0104980 | -
TMDK1: Thymidine Kinase (ATP:Thymidine) | ATP + Thymidine => ADP + dTMP + H+ | cytoplasm | 2.7.1.145, 2.7.1.21 | LEPGO_RS0105910 | -
UMPK: UMP Kinase | ATP + UMP <=> ADP + UDP | cytoplasm | 2.7.4.14, 2.7.4.22, 2.7.4.4 | - | -

Genes: LEPGO_RS0110170, LEPGO_RS0106825, LEPGO_RS0104820, LEPGO_RS0107295, LEPGO_RS0105450, LEPGO_RS0109400, LEPGO_RS0107895, LEPGO_RS0108345, LEPGO_RS0108680, LEPGO_RS0105910, LEPGO_RS0106795, LEPGO_RS0106805, LEPGO_RS0106845, LEPGO_RS0100810, LEPGO_RS0106200, LEPGO_RS0103445, LEPGO_RS0100470, LEPGO_RS0108440, LEPGO_RS11755, LEPGO_RS0104980, LEPGO_RS0104975, LEPGO_RS0105005, LEPGO_RS0107960